AGORA2 Escherichia coli KTE42: Squalene and cholesterol synthesis
Organism: Escherichia coli KTE42
4 reactions and 7 genes.

1. Diphosphomevalonate Decarboxylase, Cytosol
   (R)-5-Diphosphomevalonate + ATP → ADP + CO2 + Isopentenyl diphosphate + phosphate  (cytosol)
   Genes: WP_000137657.1
   MetaNetX MNXR68753

2. Isopentenyl-Diphosphate D-Isomerase, EC 5.3.3.2
   Isopentenyl diphosphate ⇌ Dimethylallyl diphosphate  (cytosol)
   Genes: WGE_RS04760 or WP_001192820.1
   Rhea 23287; KEGG R01123; MetaNetX MNXR100796

3. (2E,6E)-farnesyl-diphosphate diphosphate-lyase(alpha-farnesene-forming)
   Farnesyl diphosphate ⇌ alpha-Farnesene + Diphosphate  (cytosol)
   Genes: WP_001333535.1 or WGE_RS07350

4. Mevalonate Kinase (ATP) Cytosol
   ATP + (R)-mevalonate → (R)-5-phosphonatomevalonate(3-) + ADP + H+  (cytosol)
   Genes: WGE_RS24530 or WP_001219309.1
   MetaNetX MNXR3507